Metabolism of other amino acids in Homo sapiens
Subsystem of blankName (saracardoso/Metabolic_Models), a genome-scale metabolic model of Homo sapiens. It holds 12 reactions and 9 genes.

1. MAR07128, EC 2.7.7.4
   ATP + H+ + selenate → adenylylselenate + PPi  (cytosol)
   Genes: PAPSS1 or PAPSS2

2. MAR07129, EC 2.7.1.25
   adenylylselenate + ATP → 3-phosphoadenylylselenate + ADP + H+  (cytosol)
   Genes: PAPSS1 or PAPSS2

3. MAR07130
   3-phosphoadenylylselenate + NADPH → H+ + NADP+ + PAP + selenite  (cytosol)

4. MAR07131, EC 1.8.1.9
   4 H+ + 3 NADPH + selenite ⇌ 3 H2O + 3 NADP+ + selenide  (cytosol)
   Genes: TXNRD2 or TXNRD3 or TXNRD1

5. MAR07133, EC 4.4.1.16
   alanine + H+ + pyridoxal-phosphate + selenide ⇌ pyridoxine-phosphate + selenocysteine  (cytosol)
   Genes: SCLY

6. MAR07140, EC 2.1.1.9
   H+ + SAH + se-methyl-L-selenocysteine ⇌ SAM + selenocysteine  (cytosol)

7. MAR07137, EC 4.4.1.1
   H2O + selenomethionine ⇌ 2-oxobutyrate + H+ + methaneselenol + NH3  (cytosol)
   Genes: CTH

8. MAR07141, EC 4.4.1.16
   H2O + se-methyl-L-selenocysteine → H+ + methaneselenol + NH3 + pyruvate  (cytosol)
   Genes: SCLY

9. MAR07647, EC 1.4.3.3
   D-alanine + H2O + O2 → H+ + H2O2 + NH3 + pyruvate  (peroxisome)
   Genes: DAO Closed in the default model.

10. MAR08689, EC 1.4.3.3
   D-arginine + H2O + O2 → 5-guanidino-2-oxopentanoate + H+ + H2O2 + NH3  (peroxisome)
   Genes: DAO

11. MAR08690, EC 1.4.3.3
   D-ornithine + H2O + O2 → 5-amino-2-oxopentanoic acid + H+ + H2O2 + NH3  (peroxisome)
   Genes: DAO

12. MAR13083
   H+ + hypotaurine + NADH + O2 → H2O + NAD+ + taurine  (cytosol)
   Genes: FMO1
   Evidence: PMID 32156684